Nitrogen metabolism in Corynebacterium glutamicum (strain ATCC 13032 / K051)
Subsystem of Path2Models BMID000000142410, a genome-scale metabolic model of Corynebacterium glutamicum (strain ATCC 13032 / K051). It holds 11 reactions and 13 genes.
The model assigns no subsystems; reactions are grouped by the KEGG pathway of their KEGG reaction, so a group may be only a fragment of its pathway. Arrows are two-way because the pipeline did not curate directions.

reaction | equation | compartment | EC | gene rule | PMID
L-Glutamate:ammonia ligase (ADP-forming) | H(+) + L-glutamine zwitterion + ADP + phosphate <-> NH4(+) + ATP + L-glutamate | intracellular | 6.3.1.2 | WA5_2133 or WA5_2148 or WA5_2395 | -
L-Glutamate:NADP+ oxidoreductase (transaminating) | H(+) + 2-oxoglutarate + L-glutamine zwitterion + NADPH <-> NADP(+) + 2 L-glutamate | intracellular | 1.4.1.13 | WA5_0181 or WA5_0182 or WA5_1999 or WA5_2116 | -
L-glutamate:NAD+ oxidoreductase (transaminating) | H(+) + NADH(2-) + 2-oxoglutarate + L-glutamine zwitterion <-> NAD(+) + 2 L-glutamate | intracellular | 1.4.1.14 | WA5_0181 or WA5_0182 or WA5_1999 or WA5_2116 | -
L-Glutamate:NADP+ oxidoreductase (deaminating) | H2O + NADP(+) + L-glutamate <-> H(+) + NH4(+) + 2-oxoglutarate + NADPH | intracellular | 1.4.1.13, 1.4.1.2, 1.4.1.3, 1.4.1.4 | WA5_1999 or WA5_0181 or WA5_0182 | -
L-glutamate:NAD+ oxidoreductase (deaminating) | H2O + NAD(+) + L-glutamate <-> H(+) + NADH(2-) + NH4(+) + 2-oxoglutarate | intracellular | 1.4.1.2, 1.4.1.3, 1.4.1.4 | WA5_1999 or WA5_0181 or WA5_0182 | -
nitrite:NAD+ oxidoreductase | H(+) + NADH(2-) + nitrate <-> nitrite + H2O + NAD(+) | intracellular | 1.17.3.2, 1.7.1.1, 1.7.1.2 | WA5_1139 or WA5_1140 or WA5_1141 or WA5_1142 | -
nitrite:acceptor oxidoreductase | nitrite + H2O + an oxidized electron acceptor <-> nitrate + AH2 | intracellular | 1.7.99.4 | WA5_1139 or WA5_1140 or WA5_1141 or WA5_1142 | -
nitrite:ferredoxin oxidoreductase | nitrite + 2 oxidized ferredoxin + H2O <-> 2 reduced ferredoxin + nitrate | intracellular | 1.7.7.2 | WA5_1139 or WA5_1140 or WA5_1141 or WA5_1142 | -
nitrite:NADP+ oxidoreductase | H(+) + nitrate + NADPH <-> nitrite + H2O + NADP(+) | intracellular | 1.7.1.1, 1.7.1.2, 1.7.1.3 | WA5_1139 or WA5_1140 or WA5_1141 or WA5_1142 | -
ethylnitronate:oxygen 2-oxidoreductase (nitrite-forming) | H(+) + nitrite + H2O + flavin mononucleotide + acetaldehyde <-> FMNH2 + nitroethane + dioxygen | intracellular | 1.13.12.16 | WA5_0899 | -
carbonate hydro-lyase (carbon-dioxide-forming) | H(+) + bicarbonate <-> CO(2) + H2O | intracellular | 1.6.5.4, 4.2.1.1 | WA5_2579 | -